# Sulfur cycle - Nibricoccus aquaticus HZ-65
KEGG pathway vbh01320
Organism: Nibricoccus aquaticus HZ-65 (Prokaryotes > Bacteria > Verrucomicrobiota > Nibricoccus)
Projected from a reference pathway through KEGG orthologs, so not all of it need apply to this organism.
Class: Pathway map

Assimilatory sulfate reduction, sulfate => H2S (module M00176, complete in this genome)
1. Sulfate => Adenylyl sulfate. ATP + Sulfate <=> Diphosphate + Adenylyl sulfate (R00529, EC 2.7.7.4). Catalysed by sulfate adenylyltransferase subunit 1: CMV30_00865; sulfate adenylyltransferase subunit 2: CMV30_00870.
2. Adenylyl sulfate => 3'-Phosphoadenylyl sulfate. ATP + Adenylyl sulfate <=> ADP + 3'-Phosphoadenylyl sulfate (R00509, EC 2.7.1.25). Catalysed by adenylylsulfate kinase: cysC (CMV30_00875).
3. 3'-Phosphoadenylyl sulfate => Sulfite. Thioredoxin + 3'-Phosphoadenylyl sulfate <=> Thioredoxin disulfide + Sulfite + Adenosine 3',5'-bisphosphate (R02021, EC 1.8.4.8). Catalysed by phosphoadenosine phosphosulfate reductase: CMV30_16130.
4. Sulfite => Hydrogen sulfide. Hydrogen sulfide + 3 NADP+ + 3 H2O <=> Sulfite + 3 NADPH + 3 H+ (R00858, EC 1.8.1.2). Catalysed by sulfite reductase (NADPH) flavoprotein alpha-component: CMV30_00415, CMV30_16380; sulfite reductase (NADPH) hemoprotein beta-component: CMV30_01230.

Further reactions
Hydrogen sulfide => L-Cysteine. O-Acetyl-L-serine + Hydrogen sulfide <=> L-Cysteine + Acetate (R00897, EC 2.5.1.47). Catalysed by cysteine synthase: cysK (CMV30_01730), cysK (CMV30_15195).

Modules complete in this genome
Cysteine biosynthesis, serine => cysteine (M00021)
Assimilatory sulfate reduction, sulfate => H2S (M00176)
